Lactobacillus buchneri ATCC 11577 (Tjmoutinho/Lactobacillus): Exchange and demand reactions
Organism: Lentilactobacillus buchneri ATCC 11577
95 reactions.

Boundary reactions, extracellular, both ways: H+; L-methionine R-oxide; Pb; Glycine; L-alanylglycine; ala-L-Thr-L; ala-L-glu-L; Salicin; Cd2+; GLUM; D-Fructose; Glycerol-3-phosphate; H2O; L-Glutamate; Na+; Cu2+; L-Arabinose; D-Mannitol; Cys-Gly; GLCN; NH3; L-Arginine; Ornithine; Fe2+; Maltose; Glycerol; Gly-Met; Phosphate; L-Methionine; Zn2+; ala-L-asp-L; D-Glucose; Sucrose; Dulcose; Gly-Phe; D-Serine; L-Serine; Xylose; D-Methionine; N-Acetyl-D-glucosamine; Butyro-betaine; Gly-Cys; Ursin; XAN; Gly-Gln; Allantoin; Riboflavin; Sorbitol; D-Alanine; Galactose; Cytosine; Mg; D-Mannose; Thiamin; L-Lysine; BET; Gly-Tyr; fe3; Mn2+; Co2+; ARSENOBETAINE; L-Methionine S-oxide; Cl-; 2-Oxoglutarate; Hg2+; Ala-Leu; gly-asp-L; TRHL; HYXN; crotonobetaine; gly-pro-L; Gly-Leu; BIOT; O2; gly-glu-L; Ala-Gln; Uracil; met-L-ala-L; gly-asn-L; K+; Ala-His; CO2; 4-Hydroxybenzoate; PAN; Spermidine; ocdca; Sulfate; Folate; Heme; Nicotinamide ribonucleotide; Ca2+; Menaquinone 7; L-Tryptophan; L-Isoleucine.

Boundary reactions, cytosol, both ways: Biomass.